Reactions with no subsystem in an organism or community that the file does not name (part 2 of 3)
Subsystem of GCA_030296915.1 (dienerlab/2026_strain_course), a genome-scale metabolic model of an organism or community that the file does not name. It holds 434 reactions and 81 genes.

- Glycerol-3-phosphate + 2-Demethylmenaquinone 8 -> Glycerone-phosphate + 2-Demethylmenaquinol 8 in the cytosol. anaerobic glycerol-3-phosphate dehydrogenase (EC 1.1.5.3), no gene assigned.
- S-Adenosyl-L-methionine + 2-Demethylmenaquinol 8 -> H+ + S-Adenosyl-homocysteine + Menaquinol 8 in the cytosol. S-adenosylmethione:2-demthylmenaquinole methyltransferase (menaquinone 8) (EC 2.1.1.163), no gene assigned.
- Glycerol-3-phosphate + fa3coa -> CoA + 1-isopentadecanoyl-sn-glycerol 3-phosphate in the cytosol. isopentadecanoyl-glycerol-3-phosphate O-acyltransferase (EC 2.3.1.15), no gene assigned.
- fa3coa + 1-isopentadecanoyl-sn-glycerol 3-phosphate -> H+ + CoA + 1,2-diisopentadecanoyl-sn-glycerol 3-phosphate in the cytosol. isopentadecanoyl-1-acylglycerol-3-phosphate O-acyltransferase (EC 2.3.1.51), no gene assigned.
- H+ + Glycerol-3-phosphate + Palmitoyl-ACP -> ACP + 1-hexadecanoyl-sn-glycerol 3-phosphate in the cytosol. glycerol-3-phosphate acyltransferase (C16:0) (EC 2.3.1.15), no gene assigned.
- CoA + 1-hexadecanoyl-sn-glycerol 3-phosphate -> H+ + Glycerol-3-phosphate + Palmitoyl-CoA in the cytosol. glycerol-3-phosphate: acyl-coa acyltransferase (16:0) (EC 2.3.1.15), no gene assigned.
- H2O [cytosol] + ATP [cytosol] + Galactose [extracellular space] -> Phosphate [cytosol] + H+ [cytosol] + ADP [cytosol] + Galactose [cytosol]. D-galactose transport via ABC system, encoded by AP028031_1_1278.
- Galactose [extracellular space] + H+ [extracellular space] <-> H+ [cytosol] + Galactose [cytosol]. D-galactose transport in via proton symport, no gene assigned.
- H2O [cytosol] + ATP [cytosol] + Putrescine [extracellular space] -> Phosphate [cytosol] + H+ [cytosol] + ADP [cytosol] + Putrescine [cytosol]. putrescine transport via ABC system (EC 3.6.3.31), encoded by AP028031_1_1278 or AP028031_1_1512.
- H2O [cytosol] + ATP [cytosol] + L-Histidine [extracellular space] -> Phosphate [cytosol] + H+ [cytosol] + ADP [cytosol] + L-Histidine [cytosol]. ATP phosphohydrolase (polar-amino-acid-importing) (EC 3.6.3.21), encoded by AP028031_1_832.
- H2O [cytosol] + ATP [cytosol] + Xylose [extracellular space] -> Phosphate [cytosol] + H+ [cytosol] + ADP [cytosol] + Xylose [cytosol]. D-xylose transport via ABC system, encoded by AP028031_1_1759.
- Xylose [extracellular space] + H+ [extracellular space] <-> H+ [cytosol] + Xylose [cytosol]. D-xylose transport in via proton symport, no gene assigned.
- H2O [cytosol] + ATP [cytosol] + L-Valine [extracellular space] -> Phosphate [cytosol] + H+ [cytosol] + ADP [cytosol] + L-Valine [cytosol]. nonpolar-amino-acid-transporting ATPase (EC 3.6.3.22), encoded by AP028031_1_2026 or AP028031_1_57.
- L-Valine [extracellular space] + H+ [extracellular space] <-> H+ [cytosol] + L-Valine [cytosol]. L-valine transport in via proton symport, no gene assigned.
- H2O [cytosol] + ATP [cytosol] + L-Threonine [extracellular space] -> Phosphate [cytosol] + H+ [cytosol] + ADP [cytosol] + L-Threonine [cytosol]. ATP phosphohydrolase (polar-amino-acid-importing) (EC 3.6.3.21), encoded by AP028031_1_2026 or AP028031_1_57.
- L-Threonine [extracellular space] + Na+ [extracellular space] <-> L-Threonine [cytosol] + Na+ [cytosol]. L-threonine  via sodium symport (periplasm), no gene assigned.
- H2O [cytosol] + ATP [cytosol] + Taurine [extracellular space] -> Phosphate [cytosol] + H+ [cytosol] + ADP [cytosol] + Taurine [cytosol]. ATP phosphohydrolase (taurine-importing) (EC 3.6.3.36, 3.A.1.17.-), encoded by AP028031_1_1498.
- Taurine [extracellular space] + H+ [extracellular space] <-> H+ [cytosol] + Taurine [cytosol]. Taurine transport via proton symport, encoded by AP028031_1_1527.
- H2O [cytosol] + ATP [cytosol] + L-Arabinose [extracellular space] -> Phosphate [cytosol] + H+ [cytosol] + ADP [cytosol] + L-Arabinose [cytosol]. L-arabinose transport via ABC system, encoded by AP028031_1_1512 or AP028031_1_1757 or AP028031_1_1758 or AP028031_1_1760.
- L-Arabinose [extracellular space] + H+ [extracellular space] <-> H+ [cytosol] + L-Arabinose [cytosol]. L-arabinose transport via proton symport, no gene assigned.
- H2O [cytosol] + ATP [cytosol] + Spermidine [extracellular space] -> Phosphate [cytosol] + H+ [cytosol] + ADP [cytosol] + Spermidine [cytosol]. spermidine transport via ABC system (EC 3.6.3.31), encoded by AP028031_1_1278 or AP028031_1_1512.
- H2O [cytosol] + ATP [cytosol] + H2S2O3 [extracellular space] -> Phosphate [cytosol] + H+ [cytosol] + ADP [cytosol] + H2S2O3 [cytosol]. thiosulfate transport via ABC system (EC 3.6.3.25, 7.3.2.d), encoded by AP028031_1_1513 or AP028031_1_1514 or AP028031_1_1515.
- H2O [cytosol] + ATP [cytosol] + Thiamin [extracellular space] -> Phosphate [cytosol] + H+ [cytosol] + ADP [cytosol] + Thiamin [cytosol]. thiamine transport via ABC system (EC 7.6.2.p), no gene assigned.
- ATP + Thiamin -> H+ + TPP + AMP in the cytosol. ATP:thiamine diphosphotransferase (EC 2.7.6.2), no gene assigned.
- TPP + Acetaldehyde <-> 2-Hydroxyethyl-ThPP in the cytosol. rxn00544 (EC 4.1.1.1), no gene assigned.
- H2O [cytosol] + ATP [cytosol] + Ferrichrome [extracellular space] -> Phosphate [cytosol] + H+ [cytosol] + ADP [cytosol] + Ferrichrome [cytosol]. ferrichrome transport via ABC system, encoded by AP028031_1_468.
- H2O [cytosol] + ATP [cytosol] + fe3 [extracellular space] -> Phosphate [cytosol] + H+ [cytosol] + ADP [cytosol] + fe3 [cytosol]. ATP phosphohydrolase (ferric-ion-transporting) (EC 3.6.3.30, 7.2.2.e), encoded by AP028031_1_1255 or AP028031_1_1512.
- H+ [extracellular space] + Cytidine [extracellular space] <-> H+ [cytosol] + Cytidine [cytosol]. Transport of cytidine, extracellular, encoded by AP028031_1_1759.
- Cytidine [extracellular space] + Na+ [extracellular space] <-> Cytidine [cytosol] + Na+ [cytosol]. cytidine transport in via sodium symport, encoded by AP028031_1_1759.
- H2O + H+ + Cytidine -> NH3 + Uridine in the cytosol. Cytidine aminohydrolase (EC 3.5.4.5), no gene assigned.
- Cytidine + dUTP -> H+ + CMP + dUDP in the cytosol. dUTP:cytidine 5'-phosphotransferase (EC 2.7.1.48, 2.7.1.213), no gene assigned.
- L-Malate [extracellular space] + 2 Na+ [extracellular space] <-> L-Malate [cytosol] + 2 Na+ [cytosol]. Na+/malate symporter, encoded by AP028031_1_1527.
- 2 H+ [extracellular space] + L-Malate [extracellular space] <-> 2 H+ [cytosol] + L-Malate [cytosol]. Maltose permease MAL31 (EC 2.A.56.-.-), encoded by AP028031_1_1527.
- H+ [extracellular space] + L-Malate [periplasm] <-> H+ [cytosol] + L-Malate [cytosol]. transport of malate [extraorganism-cytosol](secondary symport) TDT family, encoded by AP028031_1_1527.
- Phosphate [extracellular space] + 2 Na+ [extracellular space] <-> Phosphate [cytosol] + 2 Na+ [cytosol]. phosphate Na+ symporter, no gene assigned.
- H2O [cytosol] + ATP [cytosol] + L-Methionine [extracellular space] -> Phosphate [cytosol] + H+ [cytosol] + ADP [cytosol] + L-Methionine [cytosol]. nonpolar-amino-acid-transporting ATPase (EC 3.6.3.22), encoded by AP028031_1_833.
- H+ [extracellular space] + L-Methionine [extracellular space] <-> H+ [cytosol] + L-Methionine [cytosol]. L-methionine reversible transport via proton symport, no gene assigned.
- Na+ [extracellular space] + L-Proline [extracellular space] <-> L-Proline [cytosol] + Na+ [cytosol]. Na+/Proline-L symporter, encoded by AP028031_1_730.
- H+ [extracellular space] + L-Proline [extracellular space] <-> H+ [cytosol] + L-Proline [cytosol]. L-proline transport in via proton symport, encoded by AP028031_1_730.
- H+ [extracellular space] + L-Proline [periplasm] <-> H+ [cytosol] + L-Proline [cytosol]. transport of l-proline [extraorganism-cytosol](secondary symport), encoded by AP028031_1_730.
- H2O [cytosol] + ATP [cytosol] + BIOT [extracellular space] -> Phosphate [cytosol] + H+ [cytosol] + ADP [cytosol] + BIOT [cytosol]. Biotin ABC transporter, no gene assigned.
- Phosphoenolpyruvate [cytosol] + D-Glucose [extracellular space] -> Pyruvate [cytosol] + D-glucose-6-phosphate [cytosol]. D-glucose transport via PEP:Pyr PTS, encoded by AP028031_1_153 or AP028031_1_766 or AP028031_1_855 or AP028031_1_856 or AP028031_1_857 or AP028031_1_860.
- H+ [extracellular space] + PAN [extracellular space] <-> H+ [cytosol] + PAN [cytosol]. Pantothenate reversible transport via proton symport, encoded by AP028031_1_1176.
- Na+ [extracellular space] + PAN [extracellular space] <-> PAN [cytosol] + Na+ [cytosol]. Pantothenate sodium symporter (periplasm), encoded by AP028031_1_1176.
- Phosphate [extracellular space] + 2 H+ [extracellular space] <-> Phosphate [cytosol] + 2 H+ [cytosol]. Inorganic phosphate transporter (EC 2.A.20.-.-), no gene assigned.
- H+ [extracellular space] + Inosine [extracellular space] <-> H+ [cytosol] + Inosine [cytosol]. INSt2r, encoded by AP028031_1_1759.
- H+ [extracellular space] + Inosine [periplasm] <-> H+ [cytosol] + Inosine [cytosol]. transport of inosine [extraorganism-cytosol](secondary symport), encoded by AP028031_1_1759.
- H+ [extracellular space] + Adenosine [extracellular space] <-> H+ [cytosol] + Adenosine [cytosol]. ADNt2r, encoded by AP028031_1_1759.
- H+ [extracellular space] + Adenosine [periplasm] <-> H+ [cytosol] + Adenosine [cytosol]. transport of adenosine [extraorganism-cytosol](secondary symport), encoded by AP028031_1_1759.
- NH3 [extracellular space] <-> NH3 [cytosol]. Ammonia transport via diffusion, encoded by AP028031_1_2451.
- H+ [extracellular space] + Glycolate [extracellular space] <-> H+ [cytosol] + Glycolate [cytosol]. glycolate transport via proton symport, reversible, encoded by AP028031_1_474.
- Na+ [extracellular space] + Glycolate [extracellular space] <-> Na+ [cytosol] + Glycolate [cytosol]. glycolate transport via sodium symport (periplasm), encoded by AP028031_1_474.
- H+ [extracellular space] + Glycolate [periplasm] <-> H+ [cytosol] + Glycolate [cytosol]. transport of glycolate [extraorganism-cytosol](secondary symport), encoded by AP028031_1_474.
- NAD + Glycolate -> H+ + Glyoxalate + NADH in the cytosol. Glycolate:NAD+ oxidoreductase (EC 1.1.1.26), no gene assigned.
- H2O + NAD + Glycolaldehyde <-> 2 H+ + NADH + Glycolate in the cytosol. glycolaldehyde:NAD+ oxidoreductase (EC 1.2.1.21), no gene assigned.
- Phosphoenolpyruvate [cytosol] + N-Acetyl-D-glucosamine [extracellular space] -> Pyruvate [cytosol] + N-Acetyl-D-glucosamine 6-phosphate [cytosol]. N-Acetyl-D-glucosamine transport via PEP:Pyr PTS, encoded by AP028031_1_153 or AP028031_1_326 or AP028031_1_766 or AP028031_1_860.
- N-Acetyl-D-glucosamine 6-phosphate <-> N-Acetyl-D-glucosamine1-phosphate in the cytosol. N-Acetyl-D-glucosamine 1-phosphate 1,6-phosphomutase (EC 5.4.2.3), no gene assigned.
- UTP + N-Acetyl-D-glucosamine1-phosphate <-> PPi + UDP-N-acetylglucosamine in the cytosol. UTP:N-acetyl-alpha-D-glucosamine-1-phosphate uridylyltransferase (EC 2.7.7.23), no gene assigned.
- UDP-N-acetylglucosamine <-> UDP-N-acetyl-D-mannosamine in the cytosol. UDP-N-acetyl-D-glucosamine 2-epimerase (EC 5.1.3.14), no gene assigned.
- 24 UDP-N-acetylglucosamine + Stearoyllipoteichoic acid (n=24), linked, unsubstituted <-> 24 UDP + Stearoyllipoteichoic acid (n=24), linked, N-acetyl-D-glucosamine in the cytosol. stearoyl-lipoteichoic acid synthesis (n=24), linked, N-acetylglucosamine substituted (EC 2.7.8.-), no gene assigned.
- 24 UDP-N-acetylglucosamine + Isoheptadecanoyllipoteichoic acid (n=24), linked, unsubstituted <-> 24 UDP + Isoheptadecanoyllipoteichoic acid (n=24), linked, N-acetyl-D-glucosamine in the cytosol. isoheptadecanoyl-lipoteichoic acid synthesis (n=24), linked, N-acetylglucosamine substituted (EC 2.7.8.-), no gene assigned.
- 24 UDP-N-acetylglucosamine + Anteisoheptadecanoyllipoteichoic acid (n=24), linked, unsubstituted <-> 24 UDP + Anteisoheptadecanoyllipoteichoic acid (n=24), linked, N-acetyl-D-glucosamine in the cytosol. anteisoheptadecanoyl-lipoteichoic acid synthesis (n=24), linked, N-acetylglucosamine substituted (EC 2.7.8.-), no gene assigned.
- Phosphoenolpyruvate [cytosol] + CELB [extracellular space] -> Pyruvate [cytosol] + cellobiose 6-phoshate [cytosol]. cellobiose transport via PEP:Pyr PTS, encoded by AP028031_1_1795.
- H2O [cytosol] + ATP [cytosol] + Fe2+ [extracellular space] -> Phosphate [cytosol] + H+ [cytosol] + ADP [cytosol] + Fe2+ [cytosol]. iron (II) transport via ABC system, encoded by AP028031_1_1255 or AP028031_1_1512.
- Phosphoenolpyruvate [cytosol] + D-Fructose [extracellular space] -> Pyruvate [cytosol] + D-fructose-1-phosphate [cytosol]. D-fructose transport via PEP:Pyr PTS, encoded by AP028031_1_1011 or AP028031_1_1795 or AP028031_1_1858 or AP028031_1_2281 or AP028031_1_2492 or AP028031_1_712 or AP028031_1_855 or AP028031_1_856 or AP028031_1_857.
- H2O + D-fructose-1-phosphate -> Phosphate + D-Fructose in the cytosol. rxn12188 (EC 3.1.3.68), no gene assigned.
- H+ [extracellular space] + D-Fructose [extracellular space] <-> H+ [cytosol] + D-Fructose [cytosol]. D-fructose transport in via proton symport, no gene assigned.
- Phosphoenolpyruvate [cytosol] + GLUM [extracellular space] -> Pyruvate [cytosol] + D-Glucosamine phosphate [cytosol]. D-glucosamine transport via PEP:Pyr PTS, encoded by AP028031_1_153 or AP028031_1_1795 or AP028031_1_2492 or AP028031_1_712 or AP028031_1_766 or AP028031_1_855 or AP028031_1_856 or AP028031_1_857 or AP028031_1_860.
- H+ [cytosol] + K+ [extracellular space] <-> H+ [extracellular space] + K+ [cytosol]. potassium irreversible transport via proton symporter (EC 2.A.37.-.-), encoded by AP028031_1_1829 or AP028031_1_2474 or AP028031_1_745.
- Phosphoenolpyruvate [cytosol] + Maltose [extracellular space] -> Pyruvate [cytosol] + maltose-6-phosphate [cytosol]. maltose transport via PEP:Pyr PTS, encoded by AP028031_1_153 or AP028031_1_860.
- Phosphoenolpyruvate [cytosol] + D-Mannose [extracellular space] -> Pyruvate [cytosol] + D-mannose-6-phosphate [cytosol]. D-mannose transport via PEP:Pyr PTS, encoded by AP028031_1_1795 or AP028031_1_2492 or AP028031_1_712 or AP028031_1_855 or AP028031_1_856 or AP028031_1_857.
- Phosphoenolpyruvate [cytosol] + D-Mannitol [extracellular space] -> Pyruvate [cytosol] + D-mannitol-1-phosphate [cytosol]. mannitol transport via PEP:Pyr PTS, encoded by AP028031_1_1506 or AP028031_1_2597.
- H2O [cytosol] + ATP [cytosol] + Na+ [cytosol] -> Phosphate [cytosol] + H+ [cytosol] + ADP [cytosol] + Na+ [extracellular space]. Na(+)-transporting ATPase (EC 3.6.3.7, 7.2.2.1, 7.2.2.3), encoded by AP028031_1_1361 or AP028031_1_1362 or AP028031_1_1365 or AP028031_1_339 or AP028031_1_374 or AP028031_1_376 or AP028031_1_405 or AP028031_1_407 or AP028031_1_68 or AP028031_1_884.
- Phosphoenolpyruvate [cytosol] + Salicin [extracellular space] -> Pyruvate [cytosol] + Salicin-6P [cytosol]. salicin transport via PEP:Pyr PTS, encoded by AP028031_1_1795.
- Phosphoenolpyruvate [cytosol] + Sucrose [extracellular space] -> Pyruvate [cytosol] + 6-Phosphosucrose [cytosol]. sucrose transport via PEP:Pyr PTS, encoded by AP028031_1_1795 or AP028031_1_2492 or AP028031_1_597 or AP028031_1_712.
- H+ [extracellular space] + L-Tryptophan [extracellular space] <-> H+ [cytosol] + L-Tryptophan [cytosol]. L-tryptophan transport in via proton symport (EC 2.A.3.1.-), encoded by AP028031_1_311.
- H+ [extracellular space] + Xanthosine [extracellular space] <-> H+ [cytosol] + Xanthosine [cytosol]. Xanthosine transport via proton symport, encoded by AP028031_1_1759.
- H+ [extracellular space] + L-Fucose [extracellular space] <-> H+ [cytosol] + L-Fucose [cytosol]. L-fucose transport via proton symport, encoded by AP028031_1_1759.
- H2O [cytosol] + ATP [cytosol] + L-Alanine [extracellular space] -> Phosphate [cytosol] + H+ [cytosol] + ADP [cytosol] + L-Alanine [cytosol]. L-alanine transport via ABC system (periplasm) (EC 3.6.3.22), encoded by AP028031_1_2026 or AP028031_1_57.
- H+ [cytosol] + 2 Cl- [extracellular space] <-> H+ [extracellular space] + 2 Cl- [cytosol]. Chloride/proton antiport, no gene assigned.
- H+ [extracellular space] + D-Lactate [extracellular space] <-> H+ [cytosol] + D-Lactate [cytosol]. D-lactate transport via proton symport (periplasm), encoded by AP028031_1_474.
- H+ [extracellular space] + D-Lactate [periplasm] <-> H+ [cytosol] + D-Lactate [cytosol]. transport of d-lactate [extraorganism-cytosol](secondary symport), encoded by AP028031_1_474.
- Phosphoenolpyruvate [cytosol] + D-Fructose [extracellular space] -> Pyruvate [cytosol] + D-fructose-6-phosphate [cytosol]. Fructose transport via PEP:Pyr PTS (f6p generating) (periplasm), encoded by AP028031_1_1011 or AP028031_1_1795 or AP028031_1_1858 or AP028031_1_2281 or AP028031_1_2492 or AP028031_1_712 or AP028031_1_855 or AP028031_1_856 or AP028031_1_857.
- H+ [extracellular space] + D-Galactonate [extracellular space] <-> H+ [cytosol] + D-Galactonate [cytosol]. D-galactonate transport via proton symport (periplasm), encoded by AP028031_1_1527.
- H2O [cytosol] + ATP [cytosol] + Hg2+ [cytosol] -> Phosphate [cytosol] + H+ [cytosol] + ADP [cytosol] + Hg2+ [extracellular space]. Mercury (Hg+2) ABC transporter (periplasm), encoded by AP028031_1_1255 or AP028031_1_2258.
- H2O [cytosol] + ATP [cytosol] + K+ [extracellular space] -> Phosphate [cytosol] + H+ [cytosol] + ADP [cytosol] + K+ [cytosol]. K(+)-importing ATPase (EC 3.6.3.10, 3.6.3.12, 7.2.2.d), encoded by AP028031_1_339.
- H2O [cytosol] + ATP [cytosol] + Maltotetraose [extracellular space] -> Phosphate [cytosol] + H+ [cytosol] + ADP [cytosol] + Maltotetraose [cytosol]. maltotetraose transport via ABC system (periplasm) (EC 3.6.3.18, 7.5.2.1), encoded by AP028031_1_1278 or AP028031_1_1512.
- H2O [cytosol] + ATP [cytosol] + Mg [extracellular space] -> Phosphate [cytosol] + H+ [cytosol] + ADP [cytosol] + Mg [cytosol]. Mg2+-importing ATPase (EC 3.6.3.2, 7.2.2.m), encoded by AP028031_1_339.
- Phosphoenolpyruvate [cytosol] + Sorbitol [extracellular space] -> Pyruvate [cytosol] + Sorbitol 6-phosphate [cytosol]. D-sorbitol transport via PEP:Pyr PTS (periplasm), encoded by AP028031_1_1650.
- Maltose [extracellular space] + H+ [extracellular space] <-> H+ [cytosol] + Maltose [cytosol]. maltose transport in via proton symport, encoded by AP028031_1_1278 or AP028031_1_1512.
- H2O [cytosol] + ATP [cytosol] + Pb [cytosol] -> Phosphate [cytosol] + H+ [cytosol] + ADP [cytosol] + Pb [extracellular space]. Lead (Pb+2) ABC transporter, encoded by AP028031_1_1255 or AP028031_1_1263 or AP028031_1_2258.
- H2O [cytosol] + ATP [cytosol] + K+ [extracellular space] -> Phosphate [cytosol] + ADP [cytosol] + H+ [extracellular space] + K+ [cytosol]. H+/K+ gastric/non-gastric P-ATPase and ABC ATPase, encoded by AP028031_1_339.
- H2O [cytosol] + ATP [cytosol] + Na+ [cytosol] + K+ [extracellular space] -> Phosphate [cytosol] + H+ [cytosol] + ADP [cytosol] + Na+ [extracellular space] + K+ [cytosol]. Na+/K+-exchanging ATPase, encoded by AP028031_1_339.
- Na+ [extracellular space] + K+ [cytosol] <-> Na+ [cytosol] + K+ [extracellular space]. potassium sodium antiporter, encoded by AP028031_1_1829 or AP028031_1_2474 or AP028031_1_745.
- H2O [cytosol] + ATP [cytosol] + D-Arabinose [extracellular space] -> Phosphate [cytosol] + H+ [cytosol] + ADP [cytosol] + D-Arabinose [cytosol]. L-arabinose transport via ABC system, encoded by AP028031_1_1512 or AP028031_1_1757 or AP028031_1_1758 or AP028031_1_1760.
- H2O [cytosol] + ATP [cytosol] + L-Serine [extracellular space] -> Phosphate [cytosol] + H+ [cytosol] + ADP [cytosol] + L-Serine [cytosol]. ATP phosphohydrolase (polar-amino-acid-importing) (EC 3.6.3.21), encoded by AP028031_1_2026 or AP028031_1_57.
- H+ [extracellular space] + L-Serine [extracellular space] <-> H+ [cytosol] + L-Serine [cytosol]. SERt2 (EC 2.A.42.-.-), no gene assigned.
- Na+ [extracellular space] + L-Serine [extracellular space] <-> L-Serine [cytosol] + Na+ [cytosol]. L-serine via sodium symport (periplasm), no gene assigned.
- H2O [cytosol] + ATP [cytosol] + Maltodextrin [extracellular space] -> Phosphate [cytosol] + H+ [cytosol] + ADP [cytosol] + Maltodextrin [cytosol]. rxn11140, encoded by AP028031_1_1278 or AP028031_1_1512.
- H+ [extracellular space] + L-Lactate [periplasm] <-> H+ [cytosol] + L-Lactate [cytosol]. transport of lactate [extraorganism-cytosol](secondary symport), encoded by AP028031_1_474.
- H+ [extracellular space] + L-Lactate [extracellular space] <-> H+ [cytosol] + L-Lactate [cytosol]. L-lactate reversible transport via proton symport, encoded by AP028031_1_474.
- L-Lactate [cytosol] + H+ [extracellular space] -> H+ [cytosol] + L-Lactate [extracellular space]. L-lactate transport out via proton antiport, encoded by AP028031_1_474.
- H+ [extracellular space] + Fumarate [periplasm] <-> H+ [cytosol] + Fumarate [cytosol]. transport of fumarate [extraorganism-cytosol](secondary symport), encoded by AP028031_1_1527 or AP028031_1_2055.
- 2 H+ [extracellular space] + Fumarate [extracellular space] <-> 2 H+ [cytosol] + Fumarate [cytosol]. Transport of dicarboxylates, extracellular (EC 2.A.56.-.-), encoded by AP028031_1_1527 or AP028031_1_2055.
- Fumarate [cytosol] + H+ [extracellular space] -> H+ [cytosol] + Fumarate [extracellular space]. FUMt3, encoded by AP028031_1_1527 or AP028031_1_2055.
- H+ [extracellular space] + L-Tyrosine [periplasm] <-> H+ [cytosol] + L-Tyrosine [cytosol]. transport of l-tyrosine [extraorganism-cytosol](secondary symport), encoded by AP028031_1_868.
- H+ [extracellular space] + L-Tyrosine [extracellular space] <-> H+ [cytosol] + L-Tyrosine [cytosol]. TYRt6 (EC 2.A.3.1.-), encoded by AP028031_1_868.
- L-Tyrosine [cytosol] + H+ [extracellular space] -> H+ [cytosol] + L-Tyrosine [extracellular space]. L-tyrosine transport in via proton antiport (vacuolar), encoded by AP028031_1_868.
- 2 H+ [extracellular space] + Itaconate [extracellular space] <-> 2 H+ [cytosol] + Itaconate [cytosol]. Itaconate transport via proton symport, encoded by AP028031_1_1527.
- H+ [cytosol] + NADH [cytosol] + 2 Na+ [cytosol] + Ubiquinone-8 [cytosol] -> NAD [cytosol] + 2 Na+ [extracellular space] + Ubiquinol-8 [cytosol]. NADH-Ubiquinone Oxidoreductase (Na+ translocating), encoded by AP028031_1_128 or AP028031_1_1527 or AP028031_1_1617 or AP028031_1_1754 or AP028031_1_1799 or AP028031_1_1829 or AP028031_1_2438 or AP028031_1_2474 or AP028031_1_252 or AP028031_1_282 or AP028031_1_621 or AP028031_1_652 or AP028031_1_730 or AP028031_1_745 or AP028031_1_826 or AP028031_1_93.
- H2O [cytosol] + ATP [cytosol] + GABA [extracellular space] -> Phosphate [cytosol] + H+ [cytosol] + ADP [cytosol] + GABA [cytosol]. 4-Aminobutyrate transport via ABC system, encoded by AP028031_1_1278.
- H+ [extracellular space] + GABA [extracellular space] <-> H+ [cytosol] + GABA [cytosol]. Proline-specific permease, no gene assigned.
- H2O [cytosol] + ATP [cytosol] + D-Mannose [extracellular space] -> Phosphate [cytosol] + H+ [cytosol] + ADP [cytosol] + D-Mannose [cytosol]. D-mannose transport via ABC system, encoded by AP028031_1_1278.
- H+ [cytosol] + Deoxycholate [cytosol] <-> H+ [extracellular space] + Deoxycholate [extracellular space]. Deoxycholate transporter, no gene assigned.
- H2O [cytosol] + ATP [cytosol] + Folate [extracellular space] -> Phosphate [cytosol] + H+ [cytosol] + ADP [cytosol] + Folate [cytosol]. folate ABC transporter, encoded by AP028031_1_2334 or AP028031_1_2335.
- H2O [extracellular space] <-> H2O [cytosol]. H2Ot5, no gene assigned.
- CO2 [extracellular space] <-> CO2 [cytosol]. CO2 transporter via diffusion, no gene assigned.
- O2 [extracellular space] <-> O2 [cytosol]. O2 transport via diffusion, no gene assigned.
- H+ [extracellular space] + 5-Methylthio-D-ribose [extracellular space] <-> H+ [cytosol] + 5-Methylthio-D-ribose [cytosol]. 5-Methylthio-D-ribose transport in/out via proton symport, no gene assigned.
- H+ [extracellular space] + Acetate [extracellular space] <-> H+ [cytosol] + Acetate [cytosol]. acetate reversible transport via proton symport (EC 2.A.1.13.-), no gene assigned.
- H+ [extracellular space] + Propionate [extracellular space] <-> H+ [cytosol] + Propionate [cytosol]. propionate transp or t in via proton symp or t (EC 2.A.20.-.-), no gene assigned.
- Urea [extracellular space] <-> Urea [cytosol]. Urea transport via facilitate diffusion, no gene assigned.
- (R)-1,2-Propanediol [cytosol] <-> (R)-1,2-Propanediol [extracellular space]. (R)-Propane-1,2-diol transport via diffusion (extracellular to periplasm), no gene assigned.
- 1,2-Propanediol [cytosol] <-> 1,2-Propanediol [extracellular space]. (S)-Propane-1,2-diol transport via diffusion (extracellular to periplasm), no gene assigned.
- HCN [cytosol] <-> HCN [extracellular space]. Cyanide transport via diffusion (extracellular to periplasm), no gene assigned.
- DMSO [cytosol] <-> DMSO [extracellular space]. Dimethyl sulfoxide transport via diffusion (extracellular to periplasm), no gene assigned.
- Methyl sulfide [cytosol] <-> Methyl sulfide [extracellular space]. Dimethyl sulfide transport via diffusion (extracellular to periplasm), no gene assigned.
- Ethanol [cytosol] <-> Ethanol [extracellular space]. ethanol transport via diffusion (extracellular to periplasm), no gene assigned.
- D-Glyceraldehyde [cytosol] <-> D-Glyceraldehyde [extracellular space]. Glyceraldehyde transport via diffusion (extracellular to periplasm), no gene assigned.
- H2O2 [cytosol] <-> H2O2 [extracellular space]. hydrogen peroxide transport via diffusion (external), no gene assigned.
- H2 [cytosol] <-> H2 [extracellular space]. hydrogen transport via diffusion (extracellular to periplasm), no gene assigned.
- indol [cytosol] <-> indol [extracellular space]. Indole transport via diffusion (extracellular to periplasm), no gene assigned.
- Molybdate [cytosol] <-> Molybdate [extracellular space]. molybdate transport via diffusion (extracellular to periplasm), no gene assigned.
- Nitrous oxide [cytosol] <-> Nitrous oxide [extracellular space]. nitrious oxide transport via diffusion (extracellular to periplasm), no gene assigned.
- NO [cytosol] <-> NO [extracellular space]. nitric oxide transport via diffusion (extracellular to periplasm), no gene assigned.
- Propanal [cytosol] <-> Propanal [extracellular space]. propanal transport via diffusion (extracellular to periplasm), no gene assigned.
- (CH3)3NO [cytosol] <-> (CH3)3NO [extracellular space]. Trimethylamine N-oxide transport via diffusion (extracellular to periplasm), no gene assigned.
- MTTL [extracellular space] <-> MTTL [cytosol]. Methanethiol Transport, no gene assigned.
- Methane [extracellular space] <-> Methane [cytosol]. Methane Transport, no gene assigned.
- H+ [extracellular space] + CO [cytosol] <-> H+ [cytosol] + CO [extracellular space]. CO transporter via diffusion, no gene assigned.
- Methanol [extracellular space] <-> Methanol [cytosol]. Methanol diffusion, no gene assigned.
- NAD + Methanol <-> H+ + NADH + Formaldehyde in the cytosol. methanol:NAD+ oxidoreductase (EC 1.1.1.244), no gene assigned.
- Formaldehyde [cytosol] <-> Formaldehyde [extracellular space]. formaldehyde transport via diffusion (extracellular to periplasm), no gene assigned.
- H2O + NAD + Formaldehyde -> 2 H+ + NADH + Formate in the cytosol. Formaldehyde:NAD+ oxidoreductase (EC 1.2.1.46), no gene assigned.
- N2 [extracellular space] <-> N2 [cytosol]. Nitrogen exchange, diffusion, no gene assigned.
- hn [extracellular space] <-> hn [cytosol]. Ex16, no gene assigned.
- n-Butanol [cytosol] <-> n-Butanol [extracellular space]. TrnRxn_cpd03662, no gene assigned.
- Acetone [cytosol] <-> Acetone [extracellular space]. Acetone diffusion, no gene assigned.
- 1,3-Propanediol [cytosol] <-> 1,3-Propanediol [extracellular space]. rxn90023_c0, no gene assigned.
- Skatole [extracellular space] <-> Skatole [cytosol]. skatole diffusion, no gene assigned.
- H+ [extracellular space] + Butyrate [extracellular space] <-> H+ [cytosol] + Butyrate [cytosol]. Butyrate transport via proton symport, reversible, no gene assigned.